AGORA2 Lactobacillus curvatus JCM 1096 DSM 20019: Citric acid cycle
Organism: Lactobacillus curvatus JCM 1096 DSM 20019
3 reactions and 1 gene.
Reactions are grouped by the subsystem they have in other AGORA2 strains.

1. fumarate reductase (FRD3), EC 1.3.99.1
   2-Demethylmenaquinol 8 + Fumarate => 2-Demethylmenaquinone 8 + Succinate  (cytoplasm)

2. fumarate reductase (FRD7), EC 1.3.99.1
   Fumarate + Ubiquinol-8 => Ubiquinone-8 + Succinate  (cytoplasm)

3. malic enzyme (NAD) (ME1), EC 1.1.1.38
   L-malate + NAD+ => CO2 + NADH + Pyruvate  (cytoplasm)
   Genes: FC08_RS06990